One subsystem of SRR9206067.asm1 (Gibbons-Lab/2021_microbiome_course_data), a genome-scale metabolic model of an organism or community that the file does not name: 16 reactions and 25 genes.
The model file names no subsystems; reactions are grouped by the subsystem or pathway that their identifiers have in BiGG, VMH, KEGG or MetaCyc, so a group may be only a fragment of its pathway.

reaction | equation | compartment | EC | gene rule | PMID
3-sulfino-alanine transaminase (irreversible) | 3-Sulfino-L-alanine + 2-Oxoglutarate + H+ <=> 3-Sulfinopyruvate + L-Glutamate | cytosol | 2.6.1.1 | k141_18_38 or k141_37_77 | -
Alanyl aminopeptidase (cys-gly) | Cys Gly + H2O => L-Cysteine + Glycine | cytosol | 3.4.11.1, 3.4.11.2, 3.4.11.23, 3.4.13.-, 3.4.13.18 | k141_22_95 or k141_37_10 or k141_41_317 or k141_54_180 or (k141_13_26 and k141_21_28) | -
Cysteine Desulfhydrase | L-Cysteine + H2O => Hydrogen sulfide + Ammonium + Pyruvate | cytosol | 4.4.1.1, 4.4.1.28, 4.4.1.8 | k141_17_113 or k141_20_72 or k141_57_309 | -
Cysteine synthase | O-Acetyl-L-serine + Hydrogen sulfide => Acetate + L-Cysteine + H+ | cytosol | 2.5.1.47, 2.5.1.65 | k141_20_72 or k141_33_77 or k141_35_76 | -
Cysteine transaminase | 2-Oxoglutarate + L-Cysteine => L-Glutamate + Mercaptopyruvate | cytosol | 2.6.1.1, 2.6.1.3 | k141_18_38 or k141_37_77 | -
Cysteine synthase | O-Acetyl-L-serine + Hydrogen sulfide => Acetate + L-Cysteine + H+ | cytosol | 2.5.1.47, 2.5.1.65 | k141_35_76 | -
ASPA2 | 3-Sulfino-L-alanine + 2-Oxoglutarate + H+ => 3-Sulfinopyruvate + L-Glutamate | cytosol | - | k141_37_77 | -
Sulfate adenyltransferase | ATP + GTP + H2O + Sulfate => Adenosine 5'-phosphosulfate + GDP + Phosphate + Diphosphate | cytosol | 2.7.7.4 | k141_18_105 and k141_18_106 | -
Adenylyl-sulfate kinase | Adenosine 5'-phosphosulfate + ATP => ADP + H+ + 3'-Phosphoadenylyl sulfate | cytosol | 2.7.1.25 | k141_18_104 or k141_18_106 or (k141_18_105 and k141_18_106) | -
Phosphoadenylyl-sulfate reductase (thioredoxin) | 3'-Phosphoadenylyl sulfate + Reduced thioredoxin => 2 H+ + Adenosine 3',5'-bisphosphate + Sulfite + Oxidized thioredoxin | cytosol | 1.8.4.8 | k141_22_29 or k141_41_250 or k141_57_264 | -
3',5'-bisphosphate nucleotidase | H2O + Adenosine 3',5'-bisphosphate => AMP + Phosphate | cytosol | 3.1.3.7, 3.1.3.97 | k141_18_102 | -
Sulfite reductase (NADPH2) | 5 H+ + 3 NADPH + Sulfite => 3 H2O + Hydrogen sulfide + 3 NADP+ | cytosol | 1.8.1.2 | k141_35_56 or k141_41_406 | -
Serine O-acetyltransferase | Acetyl-CoA + L-Serine <=> O-Acetyl-L-serine + CoA | cytosol | 2.3.1.30 | k141_22_128 or k141_42_22 | -
Cysteine synthase  Thiosulfate | O-Acetyl-L-serine + Reduced thioredoxin + Thiosulfate => Acetate + L-Cysteine + H+ + Sulfite + Oxidized thioredoxin | cytosol | 2.5.1.47, 2.5.1.49, 4.2.99.8 | k141_20_72 or k141_35_76 | -
O-acetyl-L-serine sulfhydrylase | O-Acetyl-L-serine + Thiosulfate => Acetate + S-Sulfo-L-cysteine | cytosol | 2.5.1.47 | k141_35_76 or k141_54_100 | -
S-sulfo-L-cysteine sulfite lyase | 2 Reduced glutathione + S-Sulfo-L-cysteine => L-Cysteine + Oxidized glutathione + H+ + Sulfite | cytosol | - | - | -

Subsystem: Cysteine Metabolism